A KEGG organism pathway
Organism: Alkalihalobacillus sp. LMS39 (Prokaryotes > Bacteria > Bacilli > Alkalihalobacillus)
Derived from the reference map by orthology, which does not show that the pathway is active here.

Reaction sequence 1
Step 1: Nitrate => Nitrite. Nitrite + Acceptor + H2O <=> Nitrate + Reduced acceptor (R00798, EC 1.7.99.-). Catalysed by assimilatory nitrate reductase catalytic subunit: fdhF (MM271_18605), MM271_19150.
Step 2: Nitrite => Ammonia. Ammonia + 2 H2O + 6 Oxidized ferredoxin <=> Nitrite + 6 Reduced ferredoxin + 6 H+ (R00790, EC 1.7.7.1). Catalysed by ferredoxin-nitrite reductase: MM271_10435. Alternatively: Ammonia + 3 NAD+ + 2 H2O <=> Nitrite + 3 NADH + 3 H+ (R00787, EC 1.7.1.4). Catalysed by nitrite reductase [NAD(P)H] small subunit: nirD (MM271_12375), nirD (MM271_19155); nitrite reductase [NAD(P)H] large subunit: nirB (MM271_12370), nirB (MM271_19160). Alternatively: Ammonia + 3 NADP+ + 2 H2O <=> Nitrite + 3 NADPH + 3 H+ (R00789, EC 1.7.1.4). Catalysed by nitrite reductase [NAD(P)H] small subunit: nirD; nitrite reductase [NAD(P)H] large subunit: nirB.

Name of this pathway: Nitrogen cycle - Alkalihalobacillus sp. LMS39
KEGG pathway alkl01310
Class: Pathway map

Modules complete in this genome
* Assimilatory nitrate reduction, nitrate => ammonia (M00531)
